1496.16373.PATRIC.KEGGprot.bhi (csbl/cdifficile_diet_interactions): Glucosinolate biosynthesis
Organism: an organism or community that the file does not name
6 reactions and 1 gene.
The model file names no subsystems; reactions are grouped by the subsystem or pathway that their identifiers have in BiGG, VMH, KEGG or MetaCyc, so a group may be only a fragment of its pathway.
The model names genes by KEGG entries, such as cdf:CD630_09900. These are probably homologs, not this organism's own genes.

1. 2-(2'-methylthio)ethylmalate hydroxymutase, EC 5.4.4.-
   2-(2'-Methylthio)ethylmalate <=> 3-(2'-Methylthio)ethylmalate  (cytosol)
   Genes: cdf:CD630_09900

2. 2-(3'-methylthio)heptylmalate hydroxymutase, EC 5.4.4.-
   2-(7'-Methylthio)heptylmalate <=> 3-(7'-Methylthio)heptylmalate  (cytosol)
   Genes: cdf:CD630_09900

3. 2-(3'-methylthio)butylmalate hydroxymutase, EC 5.4.4.-
   2-(4'-Methylthio)butylmalate <=> 3-(4'-Methylthio)butylmalate  (cytosol)
   Genes: cdf:CD630_09900

4. 2-(3'-methylthio)pentylmalate hydroxymutase, EC 5.4.4.-
   2-(5'-Methylthio)pentylmalate <=> 3-(5'-Methylthio)pentylmalate  (cytosol)
   Genes: cdf:CD630_09900

5. 2-(3'-methylthio)hexylmalate hydroxymutase, EC 5.4.4.-
   2-(6'-Methylthio)hexylmalate <=> 3-(6'-Methylthio)hexylmalate  (cytosol)
   Genes: cdf:CD630_09900

6. 2-(3'-methylthio)propylmalate hydroxymutase, EC 5.4.4.-
   2-(3'-Methylthio)propylmalate <=> 3-(3'-Methylthio)propylmalate  (cytosol)
   Genes: cdf:CD630_09900